Monobactam biosynthesis - Stutzerimonas stutzeri DSM 10701
KEGG pathway psj00261
Organism: Stutzerimonas stutzeri DSM 10701 (Prokaryotes > Bacteria > other Gammaproteobacteria > Stutzerimonas)
Derived from the reference map by orthology, which does not show that the pathway is active here.
Class: Metabolism > Biosynthesis of other secondary metabolites

Reactions
* L-Aspartate => 4-Phospho-L-aspartate. ATP + L-Aspartate <=> ADP + 4-Phospho-L-aspartate (R00480, EC 2.7.2.4). Catalysed by aspartate kinase: PSJM300_01230, PSJM300_06275.
* Sulfate => Adenylyl sulfate. ATP + Sulfate <=> Diphosphate + Adenylyl sulfate (R00529, EC 2.7.7.4). Catalysed by bifunctional enzyme CysN/CysC: PSJM300_03915; sulfate adenylyltransferase subunit 2: PSJM300_03905.
* Pyruvate + L-Aspartate 4-semialdehyde => (2S,4S)-4-Hydroxy-2,3,4,5-tetrahydrodipicolinate. L-Aspartate 4-semialdehyde + Pyruvate <=> (2S,4S)-4-Hydroxy-2,3,4,5-tetrahydrodipicolinate + H2O (R10147, EC 4.3.3.7). Catalysed by 4-hydroxy-tetrahydrodipicolinate synthase: PSJM300_07395.
* (2S,4S)-4-Hydroxy-2,3,4,5-tetrahydrodipicolinate => 2,3,4,5-Tetrahydrodipicolinate. 2,3,4,5-Tetrahydrodipicolinate + NAD+ + H2O <=> (2S,4S)-4-Hydroxy-2,3,4,5-tetrahydrodipicolinate + NADH + H+ (R04198, EC 1.17.1.8). Catalysed by 4-hydroxy-tetrahydrodipicolinate reductase: PSJM300_15450.
* (2S,4S)-4-Hydroxy-2,3,4,5-tetrahydrodipicolinate => 2,3,4,5-Tetrahydrodipicolinate. 2,3,4,5-Tetrahydrodipicolinate + NADP+ + H2O <=> (2S,4S)-4-Hydroxy-2,3,4,5-tetrahydrodipicolinate + NADPH + H+ (R04199, EC 1.17.1.8). Catalysed by 4-hydroxy-tetrahydrodipicolinate reductase: PSJM300_15450.

Other genes on the map
* PSJM300_06985: aspartate-semialdehyde dehydrogenase [K00133; EC 1.2.1.11]
